A KEGG organism pathway
Organism: Rhodovulum sp. HP10 (Prokaryotes > Bacteria > Alphaproteobacteria > Rhodovulum)
Genes are placed on KEGG's reference pathway by orthology. The organism may not use every step.

## Reaction sequence 1
1) Pantothenate => D-4'-Phosphopantothenate. ATP + Pantothenate <=> ADP + D-4'-Phosphopantothenate (R03018, EC 2.7.1.33). Catalysed by type III pantothenate kinase: ACK8CO_03360.
2) D-4'-Phosphopantothenate => (R)-4'-Phosphopantothenoyl-L-cysteine. CTP + D-4'-Phosphopantothenate + L-Cysteine <=> CMP + Diphosphate + (R)-4'-Phosphopantothenoyl-L-cysteine (R04231, EC 6.3.2.5). Catalysed by phosphopantothenoylcysteine decarboxylase / phosphopantothenate---cysteine ligase: coaBC (ACK8CO_04900).
3) (R)-4'-Phosphopantothenoyl-L-cysteine => Pantetheine 4'-phosphate. (R)-4'-Phosphopantothenoyl-L-cysteine <=> Pantetheine 4'-phosphate + CO2 (R03269, EC 4.1.1.36). Catalysed by phosphopantothenoylcysteine decarboxylase / phosphopantothenate---cysteine ligase: coaBC.
4) Pantetheine 4'-phosphate <=> Dephospho-CoA. ATP + Pantetheine 4'-phosphate <=> Diphosphate + Dephospho-CoA (R03035, EC 2.7.7.3). Catalysed by pantetheine-phosphate adenylyltransferase: coaD (ACK8CO_02200).
5) Dephospho-CoA => CoA. ATP + Dephospho-CoA <=> ADP + CoA (R00130, EC 2.7.1.24). Catalysed by dephospho-CoA kinase: coaE (ACK8CO_09410).

## Reaction sequence 2
1) Uracil <=> 5,6-Dihydrouracil. 5,6-Dihydrouracil + NAD+ <=> Uracil + NADH + H+ (R00977, EC 1.3.1.1). Catalysed by dihydropyrimidine dehydrogenase (NAD+) subunit PreT: ACK8CO_04395; dihydropyrimidine dehydrogenase (NAD+) subunit PreA: preA (ACK8CO_04390).
2) 5,6-Dihydrouracil => 3-Ureidopropionate. 5,6-Dihydrouracil + H2O <=> 3-Ureidopropionate (R02269, EC 3.5.2.2). Catalysed by dihydropyrimidinase: hydA (ACK8CO_04360), hydA (ACK8CO_10495).
3) 3-Ureidopropionate => beta-Alanine. 3-Ureidopropionate + H2O <=> beta-Alanine + CO2 + Ammonia (R00905, EC 3.5.1.6). Catalysed by beta-ureidopropionase / N-carbamoyl-L-amino-acid hydrolase: ACK8CO_04370.
4) New starting compound: Thymine => (R)-5,6-Dihydrothymine. (R)-5,6-Dihydrothymine + NAD+ <=> Thymine + NADH + H+ (R11026, EC 1.3.1.1). Catalysed by dihydropyrimidine dehydrogenase (NAD+) subunit PreT: ACK8CO_04395; dihydropyrimidine dehydrogenase (NAD+) subunit PreA: preA.
5) (R)-5,6-Dihydrothymine => (R)-3-Ureidoisobutyrate. (R)-5,6-Dihydrothymine + H2O <=> (R)-3-Ureidoisobutyrate (R03055, EC 3.5.2.2). Catalysed by dihydropyrimidinase: hydA.
6) (R)-3-Ureidoisobutyrate => (R)-3-Amino-2-methylpropanoate. (R)-3-Ureidoisobutyrate + H2O <=> (R)-3-Amino-2-methylpropanoate + CO2 + Ammonia (R04666, EC 3.5.1.6). Catalysed by beta-ureidopropionase / N-carbamoyl-L-amino-acid hydrolase: ACK8CO_04370.

## Reaction sequence 3 (genes listed for only part of it)
1) L-Valine <=> 3-Methyl-2-oxobutanoic acid. L-Valine + 2-Oxoglutarate <=> 3-Methyl-2-oxobutanoic acid + L-Glutamate (R01214, EC 2.6.1.42). Catalysed by branched-chain amino acid aminotransferase: ACK8CO_04980, ACK8CO_09025.
2) 3-Methyl-2-oxobutanoic acid => 2-Dehydropantoate. 5,10-Methylenetetrahydrofolate + 3-Methyl-2-oxobutanoic acid + H2O <=> Tetrahydrofolate + 2-Dehydropantoate (R01226, EC 2.1.2.11). Catalysed by 3-methyl-2-oxobutanoate hydroxymethyltransferase: panB (ACK8CO_14705).
3) 2-Dehydropantoate <=> (R)-Pantoate. (R)-Pantoate + NADP+ <=> 2-Dehydropantoate + NADPH + H+ (R02472, EC 1.1.1.169). Catalysed by 2-dehydropantoate 2-reductase: ACK8CO_00545.
4) New starting compound: L-Aspartate => beta-Alanine. Reaction R00489. No gene is listed for this step.
5) (R)-Pantoate + beta-Alanine => Pantothenate. ATP + (R)-Pantoate + beta-Alanine <=> AMP + Diphosphate + Pantothenate (R02473, EC 6.3.2.1). Catalysed by pantoate--beta-alanine ligase: panC (ACK8CO_14710).

## Further reactions
- 3-Aminopropanal => beta-Alanine. 3-Aminopropanal + NAD+ + H2O <=> beta-Alanine + NADH + H+ (R00904, EC 1.2.1.3). Catalysed by aldehyde dehydrogenase (NAD+): ACK8CO_14675, ACK8CO_14730.
- Pantetheine 4'-phosphate <=> Dephospho-CoA. Dephospho-CoA + H2O <=> Pantetheine 4'-phosphate + AMP (R03036, EC 3.6.1.9). Catalysed by nucleoside triphosphate diphosphatase: mazG (ACK8CO_17170).
- CoA + Apo-[acyl-carrier protein] => Acyl-carrier protein + Adenosine 3',5'-bisphosphate. CoA + Apo-[acyl-carrier protein] <=> Adenosine 3',5'-bisphosphate + Acyl-carrier protein (R01625, EC 2.7.8.7). Catalysed by holo-[acyl-carrier protein] synthase: acpS (ACK8CO_08400); enterobactin synthetase component D / holo-[acyl-carrier protein] synthase: ACK8CO_11505.
- Pyruvate => (S)-2-Acetolactate. (S)-2-Acetolactate + CO2 <=> 2 Pyruvate (R00226, EC 2.2.1.6). Catalysed by acetolactate synthase I/II/III large subunit: ACK8CO_02250, ACK8CO_08495, ACK8CO_11055; acetolactate synthase I/III small subunit: ilvN (ACK8CO_02255).
- (S)-2-Acetolactate => (R)-2,3-Dihydroxy-3-methylbutanoate. (R)-2,3-Dihydroxy-3-methylbutanoate + NADP+ <=> (S)-2-Acetolactate + NADPH + H+ (R04439, EC 1.1.1.86). Catalysed by ketol-acid reductoisomerase: ilvC (ACK8CO_14865).
- (R)-2,3-Dihydroxy-3-methylbutanoate => 3-Methyl-2-oxobutanoic acid. (R)-2,3-Dihydroxy-3-methylbutanoate <=> 3-Methyl-2-oxobutanoic acid + H2O (R04441, EC 4.2.1.9). Catalysed by dihydroxy-acid dehydratase: ilvD (ACK8CO_01370).
- Pantetheine => Pantetheine 4'-phosphate. ATP + Pantetheine <=> ADP + Pantetheine 4'-phosphate (R02971, EC 2.7.1.33). Catalysed by type III pantothenate kinase: ACK8CO_03360.
- N-((R)-Pantothenoyl)-L-cysteine => (R)-4'-Phosphopantothenoyl-L-cysteine. ATP + N-((R)-Pantothenoyl)-L-cysteine <=> ADP + (R)-4'-Phosphopantothenoyl-L-cysteine (R04391, EC 2.7.1.33). Catalysed by type III pantothenate kinase: ACK8CO_03360.

## Other genes on the map
- /: holo-[acyl-carrier protein] synthase [EC:6.3.2.14 2.7.8.7]

This pathway is Pantothenate and CoA biosynthesis - Rhodovulum sp. HP10.
KEGG pathway rhov00770
Class: Metabolism > Metabolism of cofactors and vitamins

## Modules complete in this genome
- Valine/isoleucine biosynthesis, pyruvate => valine / 2-oxobutanoate => isoleucine (M00019)
- Pyrimidine degradation, uracil => beta-alanine, thymine => 3-aminoisobutanoate (M00046)
- Coenzyme A biosynthesis, pantothenate => CoA (M00120)
